Pathway: Lipoic acid metabolism - Roseateles sp. MS654
KEGG pathway roj00785
Organism: Roseateles sp. MS654 (Prokaryotes > Bacteria > Betaproteobacteria > Roseateles)
Genes are placed on KEGG's reference pathway by orthology. The organism may not use every step.
Only part of this genome's gene assignments is listed here.
Class: Metabolism > Metabolism of cofactors and vitamins

## Pyruvate oxidation, pyruvate => acetyl-CoA (module M00307, complete in this genome)
1) Pyruvate + Thiamin diphosphate => 2-(alpha-Hydroxyethyl)thiamine diphosphate. Pyruvate + Thiamin diphosphate <=> 2-(alpha-Hydroxyethyl)thiamine diphosphate + CO2 (R00014, EC 1.2.4.1). Catalysed by pyruvate dehydrogenase E1 component: aceE (ACO228_00145).
2) 2-(alpha-Hydroxyethyl)thiamine diphosphate + Enzyme N6-(lipoyl)lysine <=> [Dihydrolipoyllysine-residue acetyltransferase] S-acetyldihydrolipoyllysine + Thiamin diphosphate (R03270, EC 1.2.4.1). Catalysed by pyruvate dehydrogenase E1 component: aceE.
3) [Dihydrolipoyllysine-residue acetyltransferase] S-acetyldihydrolipoyllysine => Acetyl-CoA + Enzyme N6-(dihydrolipoyl)lysine. Acetyl-CoA + Enzyme N6-(dihydrolipoyl)lysine <=> CoA + [Dihydrolipoyllysine-residue acetyltransferase] S-acetyldihydrolipoyllysine (R02569, EC 2.3.1.12). Catalysed by pyruvate dehydrogenase E2 component (dihydrolipoyllysine-residue acetyltransferase): aceF (ACO228_00150).
  Alternative to steps 1-3: Pyruvate => Acetyl-CoA. Pyruvate + CoA + NAD+ <=> Acetyl-CoA + CO2 + NADH + H+ (R00209, EC 1.2.1.104). Catalysed by pyruvate dehydrogenase E1 component: aceE; dihydrolipoyl dehydrogenase: lpdA (ACO228_00155), lpdA (ACO228_09350); pyruvate dehydrogenase E2 component (dihydrolipoyllysine-residue acetyltransferase): aceF.
4) Enzyme N6-(dihydrolipoyl)lysine <=> Enzyme N6-(lipoyl)lysine. Enzyme N6-(dihydrolipoyl)lysine + NAD+ <=> Enzyme N6-(lipoyl)lysine + NADH + H+ (R07618, EC 1.8.1.4). Catalysed by dihydrolipoyl dehydrogenase: lpdA.

## Lipoic acid biosynthesis, plants and bacteria, octanoyl-ACP => dihydrolipoyl-E2/H (module M00881, complete in this genome)
1) Octanoyl-[acp] => [Lipoyl-carrier protein E2]-N6-octanoyl-L-lysine. Octanoyl-[acp] + Lipoyl-carrier protein E2 <=> [Lipoyl-carrier protein E2]-N6-octanoyl-L-lysine + Acyl-carrier protein (R12427, EC 2.3.1.181). Catalysed by lipoyl(octanoyl) transferase: lipB (ACO228_15750).
2) [Lipoyl-carrier protein E2]-N6-octanoyl-L-lysine => Enzyme N6-(dihydrolipoyl)lysine. [Lipoyl-carrier protein E2]-N6-octanoyl-L-lysine + [Fe-S] cluster scaffold protein carrying a [4Fe-4S]2+ cluster + 2 S-Adenosyl-L-methionine + 2 Reduced [2Fe-2S] ferredoxin + 8 H+ <=> Enzyme N6-(dihydrolipoyl)lysine + [Fe-S] cluster scaffold protein + 2 Hydrogen sulfide + 4 Fe2+ + 2 L-Methionine + 2 5'-Deoxyadenosine + 2 Oxidized [2Fe-2S] ferredoxin (R12423, EC 2.8.1.8). Catalysed by lipoyl synthase: lipA (ACO228_15745).
3) From the substrate of step 1: Octanoyl-[acp] => [Glycine cleavage system H]-N6-octanoyl-L-lysine. Octanoyl-[acp] + Glycine cleavage system H <=> [Glycine cleavage system H]-N6-octanoyl-L-lysine + Acyl-carrier protein (R12428, EC 2.3.1.181). Catalysed by lipoyl(octanoyl) transferase: lipB.
4) [Glycine cleavage system H]-N6-octanoyl-L-lysine => Dihydrolipoylprotein. [Glycine cleavage system H]-N6-octanoyl-L-lysine + [Fe-S] cluster scaffold protein carrying a [4Fe-4S]2+ cluster + 2 S-Adenosyl-L-methionine + 2 Reduced [2Fe-2S] ferredoxin + 8 H+ <=> Dihydrolipoylprotein + [Fe-S] cluster scaffold protein + 2 Hydrogen sulfide + 4 Fe2+ + 2 L-Methionine + 2 5'-Deoxyadenosine + 2 Oxidized [2Fe-2S] ferredoxin (R12424, EC 2.8.1.8). Catalysed by lipoyl synthase: lipA.

## Glycine cleavage system (module M00621, partly present)
1) Glycine + Lipoylprotein => [Protein]-S8-aminomethyldihydrolipoyllysine + CO2. Reaction R03425.
2) [Protein]-S8-aminomethyldihydrolipoyllysine + Tetrahydrofolate <=> Dihydrolipoylprotein + 5,10-Methylenetetrahydrofolate + Ammonia (R04125, EC 2.1.2.10). Catalysed by glycine cleavage system T protein (aminomethyltransferase): gcvT (ACO228_02705).
3) Dihydrolipoylprotein <=> Lipoylprotein. Dihydrolipoylprotein + NAD+ <=> Lipoylprotein + NADH + H+ (R03815, EC 1.8.1.4). Catalysed by dihydrolipoyl dehydrogenase: lpdA.
4) From the substrate of step 2: Glycine + Tetrahydrofolate => Ammonia + 5,10-Methylenetetrahydrofolate. Glycine + Tetrahydrofolate + NAD+ <=> 5,10-Methylenetetrahydrofolate + Ammonia + CO2 + NADH + H+ (R01221, EC 1.4.1.27). Catalysed by dihydrolipoyl dehydrogenase: lpdA; glycine cleavage system T protein (aminomethyltransferase): gcvT; glycine cleavage system H protein: gcvH (ACO228_02700).

## Further reactions
  [Dihydrolipoyllysine-residue succinyltransferase] S-glutaryldihydrolipoyllysine => Enzyme N6-(dihydrolipoyl)lysine + Glutaryl-CoA. Glutaryl-CoA + Enzyme N6-(dihydrolipoyl)lysine <=> CoA + [Dihydrolipoyllysine-residue succinyltransferase] S-glutaryldihydrolipoyllysine (R02571, EC 2.3.1.61). Catalysed by 2-oxoglutarate dehydrogenase E2 component (dihydrolipoamide succinyltransferase): odhB (ACO228_09355).
  [Dihydrolipoyllysine-residue succinyltransferase] S-succinyldihydrolipoyllysine => Succinyl-CoA + Enzyme N6-(dihydrolipoyl)lysine. Succinyl-CoA + Enzyme N6-(dihydrolipoyl)lysine <=> CoA + [Dihydrolipoyllysine-residue succinyltransferase] S-succinyldihydrolipoyllysine (R02570, EC 2.3.1.61). Catalysed by 2-oxoglutarate dehydrogenase E2 component (dihydrolipoamide succinyltransferase): odhB.

## Modules complete in this genome
  Pyruvate oxidation, pyruvate => acetyl-CoA (M00307)
  Lipoic acid biosynthesis, plants and bacteria, octanoyl-ACP => dihydrolipoyl-E2/H (M00881)
